Fischerella-sp-NIES-3754 (paromita98/RECONSTRUCTION-OF-GENOME-SCALE-METABOLIC-MODEL): guanine and guanosine salvage
Organism: an organism or community that the file does not name
18 reactions and 1 gene.

reaction | equation | compartment | EC | gene rule | PMID
Adenosine:phosphate alpha-D-ribosyltransferase | Phosphate + Adenosine <=> Adenine + Ribose 1-phosphate | cytosol | 2.4.2.1 | NZ_AP017305_1_4699021_4699803 | -
AMP:diphosphate phospho-D-ribosyltransferase | PRPP + Adenine => PPi + H+ + AMP | cytosol | 2.4.2.7 | - | -
Deoxyadenosine:orthophosphate ribosyltransferase | Phosphate + Deoxyadenosine <=> Adenine + deoxyribose-1-phosphate | cytosol | 2.4.2.1 | NZ_AP017305_1_4699021_4699803 | -
Deoxyguanosine:orthophosphate ribosyltransferase | Phosphate + Deoxyguanosine <=> Guanine + deoxyribose-1-phosphate | cytosol | 2.4.2.1 | NZ_AP017305_1_4699021_4699803 | -
GMP:diphosphate 5-phospho-alpha-D-ribosyltransferase | PRPP + Guanine => PPi + H+ + GMP | cytosol | 2.4.2.7 | - | -
guanosine:phosphate alpha-D-ribosyltransferase | Phosphate + Guanosine <=> Ribose 1-phosphate + Guanine | cytosol | 2.4.2.1 | NZ_AP017305_1_4699021_4699803 | -
inosine:phosphate alpha-D-ribosyltransferase | Phosphate + Inosine <=> Ribose 1-phosphate + HYXN | cytosol | 2.4.2.1 | NZ_AP017305_1_4699021_4699803 | -
IMP:diphosphate phospho-D-ribosyltransferase | PRPP + HYXN => PPi + H+ + IMP | cytosol | 2.4.2.8 | - | -
Deoxyinosine:orthophosphate ribosyltransferase | Phosphate + Deoxyinosine <=> HYXN + deoxyribose-1-phosphate | cytosol | 2.4.2.1 | NZ_AP017305_1_4699021_4699803 | -
deoxyuridine:orthophosphate 2-deoxy-D-ribosyltransferase | Phosphate + Deoxyuridine <=> Uracil + deoxyribose-1-phosphate | cytosol | 2.4.2.1 | NZ_AP017305_1_4699021_4699803 | -
purine-nucleoside:phosphate ribosyltransferase | Phosphate + Nebularine <=> Ribose 1-phosphate + Purine | cytosol | 2.4.2.1 | NZ_AP017305_1_4699021_4699803 | -
N-Ribosylnicotinamide:orthophosphate ribosyltransferase | Phosphate + N-Ribosylnicotinamide => H+ + Ribose 1-phosphate + Nicotinamide | cytosol | 2.4.2.1 | NZ_AP017305_1_4699021_4699803 | -
Nicotinate D-ribonucleoside:orthophosphate ribosyltransferase | Phosphate + Nicotinate D-ribonucleoside => H+ + Ribose 1-phosphate + Niacin | cytosol | 2.4.2.1 | NZ_AP017305_1_4699021_4699803 | -
Xanthosine:orthophosphate ribosyltransferase | Phosphate + Xanthosine => Ribose 1-phosphate + XAN | cytosol | 2.4.2.1 | NZ_AP017305_1_4699021_4699803 | -
XMP:pyrophosphate phosphoribosyltransferase | PRPP + XAN => PPi + H+ + XMP | cytosol | 2.4.2.8 | - | -
6-thioinosine 5'-monophosphate:diphosphate phospho-D-ribosyltransferase | PRPP + Mercaptopurine <=> PPi + 6-Thioinosine 5'-monophosphate | cytosol | 2.4.2.8 | - | -
6-methylthiopurine 5'-monophosphate ribonucleotide:diphosphate phospho-D-ribosyltransferase | PRPP + 6-Methylmercaptopurine => PPi + 6-Methylthioinosine-5'-monophosphate | cytosol | 2.4.2.8 | - | -
6-thioguanosine monophosphate:diphosphate phospho-D-ribosyltransferase | PRPP + Thioguanine <=> PPi + 6-Thioguanosine monophosphate | cytosol | 2.4.2.8 | - | -